One subsystem of Carboxydothermus_hydrogenoformans_Z-2901_SEED_model (yw595/SEED), a genome-scale metabolic model of Carboxydothermus hydrogenoformans: 4 reactions and 4 genes.

- Glucose-1-phosphate + TTP <=> PPi + dTDPglucose in the cytosol. dTTP:alpha-D-glucose-1-phosphate thymidylyltransferase (EC 2.7.7.33), encoded by peg.494.
- dTDPglucose => H2O + dTDP-4-oxo-6-deoxy-D-glucose in the cytosol. dTDPglucose 4,6-hydro-lyase (EC 4.2.1.46), encoded by peg.497.
- dTDP-4-oxo-6-deoxy-D-glucose <=> dTDP-4-oxo-L-rhamnose in the cytosol. dTDP-4-dehydro-6-deoxy-D-glucose 3,5-epimerase (EC 5.1.3.13), encoded by peg.495.
- NADP + dTDP-rhamnose <=> NADPH + H+ + dTDP-4-oxo-L-rhamnose in the cytosol. dTDP-6-deoxy-L-mannose:NADP+ 4-oxidoreductase (EC 1.1.1.133), encoded by peg.496.

Subsystem: dTDP-rhamnose synthesis